One subsystem of Path2Models BMID000000141341, a genome-scale metabolic model of Bordetella parapertussis (strain 12822 / ATCC BAA-587 / NCTC 13253): 15 reactions and 9 genes.
The model assigns no subsystems; reactions are grouped by the KEGG pathway of their KEGG reaction, so a group may be only a fragment of its pathway. Arrows are two-way because the pipeline did not curate directions.

1. 1-hydroxymethylnaphthalene:NAD+ oxidoreductase, EC 1.1.1.1
   H(+) + NADH(2-) + 1-naphthaldehyde ⇌ (1-naphthyl)methanol + NAD(+)  (intracellular)
   Genes: BPP2723 or BPP4251

2. salicylate,NADH:oxygen oxidoreductase (1-hydroxylating, decarboxylating), EC 1.14.13.1
   2 H(+) + NADH(2-) + salicylate + dioxygen ⇌ CO(2) + catechol + H2O + NAD(+)  (intracellular)
   Genes: BPP2720 or BPP4009

3. salicylate,NADH:oxygen oxidoreductase (1-hydroxylating,decarboxylating), EC 1.14.13.1
   H(+) + H(+) + NADH(2-) + dioxygen + 3-methylsalicylate ⇌ 3-methylcatechol + CO(2) + H2O + NAD(+)  (intracellular)
   Genes: BPP2720 or BPP4009

4. salicylate,NADH:oxygen oxidoreductase (1-hydroxylating,decarboxylating), EC 1.14.13.1
   H(+) + H(+) + NADH(2-) + dioxygen + 4-Hydroxymethylsalicylate ⇌ 4-Hydroxymethylcatechol + CO(2) + H2O + NAD(+)  (intracellular)
   Genes: BPP2720 or BPP4009

5. salicylate,NADH:oxygen oxidoreductase (1-hydroxylating,decarboxylating), EC 1.14.13.1
   2 H(+) + NADH(2-) + dioxygen + 4-methylsalicylate ⇌ CO(2) + H2O + NAD(+) + 4-methylcatechol  (intracellular)
   Genes: BPP2720 or BPP4009

6. (2-naphthyl)methanol:NAD+ oxidoreductase, EC 1.1.1.1, 1.1.1.90
   H(+) + NADH(2-) + 2-naphthaldehyde ⇌ (2-naphthyl)methanol + NAD(+)  (intracellular)
   Genes: BPP2723 or BPP4251

7. salicylaldehyde:NAD+ oxidoreductase, EC 1.2.1.-, 1.2.1.65
   2 H(+) + NADH(2-) + salicylate ⇌ salicylaldehyde + H2O + NAD(+)  (intracellular)
   Genes: MetaCyc_BPP0319_MONOMER

8. (3E)-4-(2-hydroxyphenyl)-2-oxobut-3-enoate hydro-lyase, EC 4.1.2.45
   H2O + (3E)-4-(2-hydroxyphenyl)-2-oxobut-3-enoate ⇌ salicylaldehyde + pyruvate  (intracellular)

9. R06913, EC 4.2.1.-
   pyruvate + 3-methylsalicylaldehyde ⇌ H2O + 2-Hydroxy-3-methylbenzalpyruvate  (intracellular)
   Genes: BPP2728

10. R06934, EC 4.2.1.-
   pyruvate + 4-hydroxymethylsalicylaldehyde ⇌ H2O + 2-Hydroxy-4-hydroxymethylbenzalpyruvate  (intracellular)
   Genes: BPP2728

11. R06923, EC 4.2.1.-
   pyruvate + 3-Formylsalicylic acid ⇌ H2O + 2-Hydroxy-3-carboxybenzalpyruvate  (intracellular)
   Genes: BPP2728

12. cis-1,2-dihydronaphthalene-1,2-diol:NAD+ 1,2-oxidoreductase, EC 1.3.1.29
   H(+) + NADH(2-) + naphthalene-1,2-diol ⇌ (1R,2S)-1,2-dihydronaphthalene-1,2-diol + NAD(+)  (intracellular)

13. naphthalene,NADH:oxygen oxidoreductase (1,2-hydroxylating), EC 1.14.12.12
   H(+) + NADH(2-) + naphthalene + dioxygen ⇌ (1R,2S)-1,2-dihydronaphthalene-1,2-diol + NAD(+)  (intracellular)
   Genes: MetaCyc_BPP3691_MONOMER

14. 2-hydroxy-2H-chromene-2-carboxylate---(3E)-4-(2-hydroxyphenyl)-2-oxobut-3-enoate isomerase, EC 5.99.1.4
   2-hydroxychromene-2-carboxylate ⇌ (3E)-4-(2-hydroxyphenyl)-2-oxobut-3-enoate  (intracellular)
   Genes: MetaCyc_BPP1015_MONOMER or MetaCyc_BPP4161_MONOMER

15. naphthalene-1,2-diol:oxygen oxidoreductase, EC 1.13.11.56
   H(+) + 2-hydroxychromene-2-carboxylate ⇌ dioxygen + naphthalene-1,2-diol  (intracellular)

Subsystem: Naphthalene degradation